One subsystem of GCA_001077535.2 (dienerlab/2026_strain_course), a genome-scale metabolic model of an organism or community that the file does not name: 5 reactions and 2 genes.

1. NADP+ 2'-phosphohydrolase, EC 3.1.3.2, 3.1.3.1
   H2O + NADP → Phosphate + NAD  (cytosol)
   Genes: CP011968_1_2830

2. Riboflavin-5-phosphate phosphohydrolase (acid optimum), EC 3.1.3.2, 3.1.3.1
   H2O + FMN → Phosphate + Riboflavin  (cytosol)
   Genes: CP011968_1_2830

3. Glycerone phosphate phosphohydrolase (alkaline optimum), EC 3.1.3.2, 3.1.3.1
   H2O + Glycerone-phosphate → Phosphate + Glycerone  (cytosol)
   Genes: CP011968_1_2830

4. thiamin monophosphate phosphohydrolase, EC 3.1.3.2, 3.1.3.1
   H2O + Thiamine phosphate → Phosphate + Thiamin  (cytosol)
   Genes: CP011968_1_2534 or CP011968_1_2830

5. 4-Nitrophenyl phosphate phosphohydrolase, EC 3.1.3.2, 3.1.3.1
   H2O + 4-Nitrophenyl phosphate → Phosphate + PNP  (cytosol)
   Genes: CP011968_1_2830

Genes: CP011968_1_2830, CP011968_1_2534

Subsystem: phosphate acquisition